# Two-component system - Helicobacter pylori Shi417
KEGG pathway hhr02020
Organism: Helicobacter pylori Shi417 (Prokaryotes > Bacteria > Campylobacterota > Helicobacter)
Genes are placed on KEGG's reference pathway by orthology. The organism may not use every step.
Class: Environmental Information Processing > Signal transduction

Two-component signal transduction systems enable bacteria to sense, respond, and adapt to changes in their environment or in their intracellular state. Each two-component system consists of a sensor protein-histidine kinase (HK) and a response regulator (RR). In the prototypical two-component pathway, the sensor HK phosphorylates its own conserved His residue in response to a signal(s) in the environment. Subsequently, the phosphoryl group of HK is transferred onto a specific Asp residue on the RR. The activated RR can then effect changes in cellular physiology, often by regulating gene expression. Two-component pathways thus often enable cells to sense and respond to stimuli by inducing changes in transcription.

## Interactions and regulation (reference wiring, genes placed by orthology)
Acetoacetate is linked to HPSH417_01230 [atoS] (relation type not given).
The complex of HPSH417_05000 [cheA] + HPSH417_00390 [mcp]/HPSH417_00475 [mcp]/HPSH417_00495 [mcp] + HPSH417_05005 [cheW] activates HPSH417_01905 [cheY] and HPSH417_00085 [cheV]/HPSH417_04995 [cheV]/HPSH417_02965 [cheV] by phosphorylation.

## Genes
HPSH417_02140: protease DO [K04771; EC 3.4.21.107]
HPSH417_06530: cation efflux system protein CzcA [K07787]
HPSH417_00555: flagellin B [K02406]
HPSH417_02900: flagellin A [K02406]
fliA (HPSH417_02075): flagellar biosynthesis sigma factor [K02405]
HPSH417_03945: flagellar motor protein MotA [K02556]
dnaA (HPSH417_07440): chromosomal replication initiation protein [K02313]
HPSH417_07005: carbon storage regulator [K03563]
HPSH417_02435: glutamine synthetase [K01915; EC 6.3.1.2]
HPSH417_01230: histidine kinase sensor protein [K07710; EC 2.7.13.3]
HPSH417_03330: short-chain fatty acids transporter [K02106]
HPSH417_03305: acetyl-CoA acetyltransferase [K00626; EC 2.3.1.9]
HPSH417_03425: RNA polymerase factor sigma-54 [K03092]
HPSH417_03065: Ni/Fe-hydrogenase, b-type cytochrome subunit [K03620]
HPSH417_00390: methyl-accepting chemotaxis transducer TlpC [K03406]
HPSH417_00475: methyl-accepting chemotaxis protein TlpA [K03406]
HPSH417_00495: methyl-accepting chemotaxis protein TlpB [K03406]
HPSH417_05005: purine-binding chemotaxis protein CheW [K03408]
HPSH417_05000: autophosphorylating histidine kinase [K03407; EC 2.7.13.3]
HPSH417_01905: response regulator [K03413]
HPSH417_00085: chemotaxis protein CheV [K03415]
HPSH417_04995: CheA-MCP interaction modulator [K03415]
HPSH417_02965: chemotaxis protein [K03415]
HPSH417_07870: ubiquinol-cytochrome c reductase, iron-sulfur subunit [K00411; EC 7.1.1.8]
HPSH417_07875: ubiquinol cytochrome c oxidoreductase, cytochrome b subunit FbcH [K00412]
HPSH417_07880: ubiquinol cytochrome c oxidoreductase, cytochrome c1 subunit [K00413]
HPSH417_06015: cytochrome c-553 [K08738]
HPSH417_00705: cbb3-type cytochrome c oxidase subunit I [K00404; EC 7.1.1.9]
HPSH417_00710: cbb3-type cytochrome c oxidase subunit II [K00405]
HPSH417_00715: cytochrome c oxidase, cbb3-type, CcoQ subunit [K00407]
HPSH417_00720: cytochrome c oxidase, cbb3-type, subunit III [K00406]
